A KEGG organism pathway
Organism: Anopheles nili (Eukaryotes > Animals > Insects > Diptera)
The steps and any description are KEGG's general ones. This genome's genes are matched to them by orthology.
Only part of this genome's gene assignments is listed here. (part 3 of 5)

Reaction sequence 48 (genes listed for only part of it)
4. N-Acetylserotonin <=> Melatonin. Reaction R03130.

Reaction sequence 49 (genes listed for only part of it)
1. D-Galactose <=> alpha-D-Galactose (R10619, EC 5.1.3.3). Catalysed by aldose 1-epimerase: 128721299.
2. alpha-D-Galactose <=> alpha-D-Galactose 1-phosphate. ATP + alpha-D-Galactose <=> ADP + alpha-D-Galactose 1-phosphate (R01092, EC 2.7.1.6). Catalysed by galactokinase: 128730475.
3. alpha-D-Galactose 1-phosphate + UDP-glucose <=> UDP-alpha-D-galactose + D-Glucose 1-phosphate. Reaction R00955.
4. UDP-alpha-D-galactose <=> UDP-glucose. Reaction R00291.

Reaction sequence 50 (genes listed for only part of it)
1. Octanoyl-[acp] <=> [Lipoyl-carrier protein E2]-N6-octanoyl-L-lysine. Reaction R12427.
2. [Lipoyl-carrier protein E2]-N6-octanoyl-L-lysine <=> Enzyme N6-(dihydrolipoyl)lysine. [Lipoyl-carrier protein E2]-N6-octanoyl-L-lysine + [Fe-S] cluster scaffold protein carrying a [4Fe-4S]2+ cluster + 2 S-Adenosyl-L-methionine + 2 Reduced [2Fe-2S] ferredoxin + 8 H+ <=> Enzyme N6-(dihydrolipoyl)lysine + [Fe-S] cluster scaffold protein + 2 Hydrogen sulfide + 4 Fe2+ + 2 L-Methionine + 2 5'-Deoxyadenosine + 2 Oxidized [2Fe-2S] ferredoxin (R12423, EC 2.8.1.8). Catalysed by lipoyl synthase: Las (128725610).
3. From the substrate of step 1: Octanoyl-[acp] <=> [Glycine cleavage system H]-N6-octanoyl-L-lysine. Reaction R12428.
4. [Glycine cleavage system H]-N6-octanoyl-L-lysine <=> Dihydrolipoylprotein. [Glycine cleavage system H]-N6-octanoyl-L-lysine + [Fe-S] cluster scaffold protein carrying a [4Fe-4S]2+ cluster + 2 S-Adenosyl-L-methionine + 2 Reduced [2Fe-2S] ferredoxin + 8 H+ <=> Dihydrolipoylprotein + [Fe-S] cluster scaffold protein + 2 Hydrogen sulfide + 4 Fe2+ + 2 L-Methionine + 2 5'-Deoxyadenosine + 2 Oxidized [2Fe-2S] ferredoxin (R12424, EC 2.8.1.8). Catalysed by lipoyl synthase: Las.

Reaction sequence 51 (genes listed for only part of it)
1. UDP-glucose <=> UDP-glucuronate. UDP-glucose + H2O + 2 NAD+ <=> UDP-glucuronate + 2 NADH + 2 H+ (R00286, EC 1.1.1.22). Catalysed by UDPglucose 6-dehydrogenase: sgl (128725709).
2. UDP-glucuronate <=> UDP-D-xylose. UDP-glucuronate <=> UDP-D-xylose + CO2 (R01384, EC 4.1.1.35). Catalysed by UDP-glucuronate decarboxylase: Uxs (128722030).
3. UDP-D-xylose <=> UDP-L-arabinose. Reaction R01473.

Further reactions
Acetyl-CoA <=> Malonyl-CoA. ATP + Acetyl-CoA + HCO3- <=> ADP + Orthophosphate + Malonyl-CoA (R00742, EC 6.4.1.2). Catalysed by acetyl-CoA carboxylase / biotin carboxylase 1: ACC (128727398).
N-Acetyl-D-glucosaminyldiphosphodolichol <=> N,N'-Chitobiosyldiphosphodolichol. UDP-N-acetyl-D-glucosamine + N-Acetyl-D-glucosaminyldiphosphodolichol <=> UDP + N,N'-Chitobiosyldiphosphodolichol (R05970, EC 2.4.1.141). Catalysed by beta-1,4-N-acetylglucosaminyltransferase: Alg14 (128720930).
N,N'-Chitobiosyldiphosphodolichol <=> (GlcNAc)2 (Man)1 (PP-Dol)1. GDP-D-mannose + N,N'-Chitobiosyldiphosphodolichol <=> GDP + G00003 (R05972, EC 2.4.1.142). Catalysed by beta-1,4-mannosyltransferase: Alg1 (128720319).
(GlcNAc)2 (Man)1 (PP-Dol)1 <=> (GlcNAc)2 (Man)2 (PP-Dol)1. GDP-D-mannose + G00003 <=> GDP + G00004 (R05973, EC 2.4.1.132). Catalysed by alpha-1,3/alpha-1,6-mannosyltransferase: Alg2 (128731389).
(GlcNAc)2 (Man)2 (PP-Dol)1 <=> (GlcNAc)2 (Man)3 (PP-Dol)1. GDP-D-mannose + G00004 <=> GDP + G00005 (R06238, EC 2.4.1.257). Catalysed by alpha-1,3/alpha-1,6-mannosyltransferase: Alg2.
(GlcNAc)2 (Man)3 (PP-Dol)1 <=> (GlcNAc)2 (Man)4 (PP-Dol)1. G00005 + GDP-D-mannose <=> G10526 + GDP (R06127, EC 2.4.1.131). Catalysed by alpha-1,2-mannosyltransferase: Alg11 (128721334).
(GlcNAc)2 (Man)4 (PP-Dol)1 <=> (GlcNAc)2 (Man)5 (PP-Dol)1. G10526 + GDP-D-mannose <=> G00006 + GDP (R06128, EC 2.4.1.131). Catalysed by alpha-1,2-mannosyltransferase: Alg11.
(GlcNAc)2 (Man)5 (PP-Dol)1 <=> (GlcNAc)2 (Man)6 (PP-Dol)1. Dolichyl phosphate D-mannose + G00006 <=> Dolichyl phosphate + G10595 (R06258, EC 2.4.1.258). Catalysed by alpha-1,3-mannosyltransferase: Alg3 (128725372).
(Glc)1 (GlcNAc)2 (Man)9 (PP-Dol)1 <=> (Glc)2 (GlcNAc)2 (Man)9 (PP-Dol)1. Dolichyl D-glucosyl phosphate + G10598 <=> Dolichyl phosphate + G10599 (R06263, EC 2.4.1.265). Catalysed by alpha-1,3-glucosyltransferase: xit (128731461).
4-Coumarate <=> p-Coumaroyl-CoA. ATP + 4-Coumarate + CoA <=> AMP + Diphosphate + p-Coumaroyl-CoA (R01616, EC 6.2.1.12). Catalysed by 4-coumarate--CoA ligase: pdgy (128721203).
Pyruvate <=> Oxaloacetate. ATP + Pyruvate + HCO3- <=> ADP + Orthophosphate + Oxaloacetate (R00344, EC 6.4.1.1). Catalysed by pyruvate carboxylase: PCB (128727663).
Citrate <=> Acetyl-CoA. ATP + Citrate + CoA <=> ADP + Orthophosphate + Acetyl-CoA + Oxaloacetate (R00352, EC 2.3.3.8). Catalysed by ATP citrate (pro-S)-lyase: ATPCL (128726507).
D-Erythrose 4-phosphate + Glycerone phosphate <=> Sedoheptulose 1,7-bisphosphate. Sedoheptulose 1,7-bisphosphate <=> Glycerone phosphate + D-Erythrose 4-phosphate (R01829, EC 4.1.2.13). Catalysed by fructose-bisphosphate aldolase, class I: Ald1.
Dihydrofolate <=> Tetrahydrofolate. Tetrahydrofolate + NAD+ <=> Dihydrofolate + NADH + H+ (R00936, EC 1.5.1.3). Catalysed by dihydrofolate reductase: Dhfr (128722950).
Dihydrofolate <=> Tetrahydrofolate. Tetrahydrofolate + NADP+ <=> Dihydrofolate + NADPH + H+ (R00939, EC 1.5.1.3). Catalysed by dihydrofolate reductase: Dhfr.
S-Adenosyl-L-methionine <=> S-Adenosylmethioninamine. S-Adenosyl-L-methionine + H+ <=> S-Adenosylmethioninamine + CO2 (R00178, EC 4.1.1.50). Catalysed by S-adenosylmethionine decarboxylase: SamDC (128727468).
S-Methyl-5-thio-D-ribose 1-phosphate <=> S-Methyl-5-thio-D-ribulose 1-phosphate (R04420, EC 5.3.1.23). Catalysed by methylthioribose-1-phosphate isomerase: 128731934.
S-Methyl-5-thio-D-ribulose 1-phosphate <=> 2,3-Diketo-5-methylthiopentyl-1-phosphate. S-Methyl-5-thio-D-ribulose 1-phosphate <=> 2,3-Diketo-5-methylthiopentyl-1-phosphate + H2O (R07392, EC 4.2.1.109). Catalysed by methylthioribulose-1-phosphate dehydratase: 128728736.
1,2-Dihydroxy-5-(methylthio)pent-1-en-3-one <=> 4-Methylthio-2-oxobutanoic acid. 1,2-Dihydroxy-5-(methylthio)pent-1-en-3-one + Oxygen <=> 4-Methylthio-2-oxobutanoic acid + Formate (R07364, EC 1.13.11.54). Catalysed by 1,2-dihydroxy-3-keto-5-methylthiopentene dioxygenase: Adi1 (128725219).
4-Methylthio-2-oxobutanoic acid <=> L-Methionine. 4-Methylthio-2-oxobutanoic acid + L-Glutamate <=> L-Methionine + 2-Oxoglutarate (R07396, EC 2.6.1.5). Catalysed by tyrosine aminotransferase: Tat.
Acetoacetyl-CoA + Acetyl-CoA <=> (S)-3-Hydroxy-3-methylglutaryl-CoA. (S)-3-Hydroxy-3-methylglutaryl-CoA + CoA <=> Acetyl-CoA + H2O + Acetoacetyl-CoA (R01978, EC 2.3.3.10). Catalysed by hydroxymethylglutaryl-CoA synthase: 128724712.
Isopentenyl diphosphate <=> Dimethylallyl diphosphate (R01123, EC 5.3.3.2). Catalysed by isopentenyl-diphosphate Delta-isomerase: Idi (128722906).
3-Methyl-2-oxobutanoic acid <=> L-Valine. L-Valine + 2-Oxoglutarate <=> 3-Methyl-2-oxobutanoic acid + L-Glutamate (R01214, EC 2.6.1.42). Catalysed by branched-chain amino acid aminotransferase: Bcat.
(S)-3-Methyl-2-oxopentanoic acid <=> L-Isoleucine. L-Isoleucine + 2-Oxoglutarate <=> (S)-3-Methyl-2-oxopentanoic acid + L-Glutamate (R02199, EC 2.6.1.42). Catalysed by branched-chain amino acid aminotransferase: Bcat.
(GalNAc)1 (GlcNAc)1 (Man)1 (Rib-ol)1 (P)2 (Ser/Thr)1 <=> (GalNAc)1 (GlcNAc)1 (Man)1 (Rib-ol)2 (P)3 (Ser/Thr)1. G13093 + CDP-ribitol <=> G13094 + CMP (R12295, EC 2.7.8.-). Catalysed by fukutin-related protein: 128726461.
(GalNAc)1 (GlcNAc)1 (Man)1 (Rib-ol)2 (Xyl)1 (P)3 (Ser/Thr)1 <=> (GalNAc)1 (GlcA)1 (GlcNAc)1 (Man)1 (Rib-ol)2 (Xyl)1 (P)3 (Ser/Thr)1. G13095 + UDP-D-glucuronate <=> G13096 + UDP (R12296, EC 2.4.1.-). Catalysed by beta-1,4-glucuronyltransferase 1: 128728230.
Malonyl-[acp] methyl ester <=> 3-Ketoglutaryl-[acp] methyl ester. Malonyl-[acp] methyl ester + Malonyl-[acyl-carrier protein] <=> 3-Ketoglutaryl-[acp] methyl ester + CO2 + Acyl-carrier protein (R10115, EC 2.3.1.179). Catalysed by 3-oxoacyl-[acyl-carrier-protein] synthase II: 128731436.
Glutaryl-[acp] methyl ester <=> 3-Ketopimeloyl-[acp] methyl ester. Glutaryl-[acp] methyl ester + Malonyl-[acyl-carrier protein] <=> 3-Ketopimeloyl-[acp] methyl ester + CO2 + Acyl-carrier protein (R10119, EC 2.3.1.179). Catalysed by 3-oxoacyl-[acyl-carrier-protein] synthase II: 128731436.
Uridine <=> alpha-D-Ribose 1-phosphate. Uridine + Orthophosphate <=> Uracil + alpha-D-Ribose 1-phosphate (R01876, EC 2.4.2.3). Catalysed by uridine phosphorylase: 128728377.
1-Phosphatidyl-D-myo-inositol <=> (GlcNAc)1 (Ino-P)1. UDP-N-acetyl-D-glucosamine + 1-Phosphatidyl-D-myo-inositol <=> UDP + G00143 (R05916, EC 2.4.1.198). Catalysed by phosphatidylinositol N-acetylglucosaminyltransferase subunit A: PIG-A (128732286); phosphatidylinositol N-acetylglucosaminyltransferase subunit C: PIG-C (128723261); phosphatidylinositol N-acetylglucosaminyltransferase subunit Q: PIG-Q (128721698).
(GlcNAc)1 (Ino-P)1 <=> (GlcN)1 (Ino-P)1. G00143 + H2O <=> G00144 + Acetate (R05917, EC 3.5.1.89). Catalysed by N-acetylglucosaminylphosphatidylinositol deacetylase: PIG-L (128723006).
(GlcN)1 (Ino(acyl)-P)1 <=> (GlcN)1 (Ino(acyl)-P)1 (Man)1. Dolichyl phosphate D-mannose + G00145 <=> Dolichyl phosphate + G00146 (R05919, EC 2.4.1.-). Catalysed by GPI mannosyltransferase 1 subunit M: PIG-M (128721718); GPI mannosyltransferase 1 subunit X: PIG-X (128727558).
(GlcN)1 (Ino(acyl)-P)1 (Man)1 <=> (GlcN)1 (Ino(acyl)-P)1 (Man)2. G00146 + Dolichyl phosphate D-mannose <=> G13128 + Dolichyl phosphate (R12350, EC 2.4.1.-). Catalysed by GPI mannosyltransferase 2: PIG-V (128720528).
(GlcN)1 (Ino(acyl)-P)1 (Man)2 (EtN)1 (P)1 <=> (GlcN)1 (Ino(acyl)-P)1 (Man)3 (EtN)1 (P)1. Dolichyl phosphate D-mannose + G00148 <=> Dolichyl phosphate + G00149 (R05922, EC 2.4.1.-). Catalysed by GPI mannosyltransferase 3: PIG-B (128727814).
(GlcN)1 (Ino(acyl)-P)1 (Man)3 (EtN)1 (P)1 <=> (GlcN)1 (Ino(acyl)-P)1 (Man)3 (EtN)2 (P)2. Phosphatidylethanolamine + G00149 <=> 1,2-Diacyl-sn-glycerol + G13044 (R08107, EC 2.7.-.-). Catalysed by GPI ethanolamine phosphate transferase 2/3 subunit F: PIG-F (128726283).
(GlcN)1 (Ino(acyl)-P)1 (Man)3 (EtN)2 (P)2 <=> (GlcN)1 (Ino(acyl)-P)1 (Man)3 (EtN)3 (P)3. Phosphatidylethanolamine + G13044 <=> 1,2-Diacyl-sn-glycerol + G13152 (R12702, EC 2.7.-.-). Catalysed by GPI ethanolamine phosphate transferase 2/3 subunit F: PIG-F.
L-Gulonate <=> 3-Dehydro-L-gulonate. L-Gulonate + NAD+ <=> 3-Dehydro-L-gulonate + NADH + H+ (R02640, EC 1.1.1.45). Catalysed by L-gulonate 3-dehydrogenase: Had1 (128722648).
D-Xylulose <=> D-Xylulose 5-phosphate. ATP + D-Xylulose <=> ADP + D-Xylulose 5-phosphate (R01639, EC 2.7.1.17). Catalysed by xylulokinase: 128728706.
L-Cystathionine <=> L-Homocysteine. L-Cystathionine + H2O <=> L-Homocysteine + Ammonia + Pyruvate (R01286, EC 4.4.1.13). Catalysed by kynurenine---oxoglutarate transaminase / cysteine-S-conjugate beta-lyase / glutamine---phenylpyruvate transaminase: Kyat (128721094).
(GlcNAc)3 (Man)5 (Asn)1 <=> (GlcNAc)3 (Man)3 (Asn)1. G00013 + 2 H2O <=> G00014 + 2 alpha-D-Mannose (R05984, EC 3.2.1.114). Catalysed by alpha-mannosidase II: alpha-Man-IIa (128731642).
(GlcNAc)4 (Man)3 (Asn)1 <=> (GlcNAc)5 (Man)3 (Asn)1. UDP-N-acetyl-D-glucosamine + G00015 <=> UDP + G00020 (R05987, EC 2.4.1.145). Catalysed by alpha-1,3-mannosylglycoprotein beta-1,4-N-acetylglucosaminyltransferase A/B: Mgat4a (128725540).
(GlcNAc)4 (Man)3 (Asn)1 <=> Core fucose. GDP-L-fucose + G00015 <=> GDP + Core fucose (R05988, EC 2.4.1.68). Catalysed by glycoprotein 6-alpha-L-fucosyltransferase: FucT6 (128730490).
(GlcA)2 (GlcN)1 (GlcNAc)1 (S)3 <=> (GlcA)2 (GlcN)1 (GlcNAc)1 (S)2. G13036 + H2O <=> G13037 + Sulfate (R07814, EC 3.10.1.1). Catalysed by N-sulfoglucosamine sulfohydrolase: Sgsh (128721560).
(GlcA)2 (GlcN)1 (GlcNAc)1 (S)2 <=> (GlcA)2 (GlcNAc)2 (S)2. Acetyl-CoA + G13037 <=> CoA + G13038 (R07815, EC 2.3.1.78). Catalysed by heparan-alpha-glucosaminide N-acetyltransferase: Hgsnat (128722504).
5-Carboxy-2-pentenoyl-CoA <=> (3S)-3-Hydroxyadipyl-CoA. 5-Carboxy-2-pentenoyl-CoA + H2O <=> (3S)-3-Hydroxyadipyl-CoA (R06942, EC 4.2.1.17). Catalysed by enoyl-CoA hydratase: Echs1; enoyl-CoA hydratase / long-chain 3-hydroxyacyl-CoA dehydrogenase: Mtpalpha.
(3S)-3-Hydroxyadipyl-CoA <=> 3-Oxoadipyl-CoA. (3S)-3-Hydroxyadipyl-CoA + NAD+ <=> 3-Oxoadipyl-CoA + NADH + H+ (R06941, EC 1.1.1.35). Catalysed by 3-hydroxyacyl-CoA dehydrogenase: 128730436.
Coproporphyrinogen III <=> Coproporphyrin III. Coproporphyrinogen III + 3 Oxygen <=> Coproporphyrin III + 3 Hydrogen peroxide (R04178, EC 1.3.3.15). Catalysed by protoporphyrinogen/coproporphyrinogen III oxidase: Ppox.
L-Tryptophan <=> L-Formylkynurenine. L-Tryptophan + Oxygen <=> L-Formylkynurenine (R00678, EC 1.13.11.11). Catalysed by tryptophan 2,3-dioxygenase: vermilion (128721306).
Deamino-NAD+ <=> NAD+. ATP + Deamino-NAD+ + L-Glutamine + H2O <=> AMP + Diphosphate + NAD+ + L-Glutamate (R00257, EC 6.3.5.1). Catalysed by NAD+ synthase (glutamine-hydrolysing): Nadsyn (128729076).
3,4-Dihydroxy-5-polyprenylbenzoate <=> 3-Methoxy-4-hydroxy-5-polyprenylbenzoate. 3,4-Dihydroxy-5-polyprenylbenzoate + S-Adenosyl-L-methionine <=> 3-Methoxy-4-hydroxy-5-polyprenylbenzoate + S-Adenosyl-L-homocysteine (R08771, EC 2.1.1.114). Catalysed by polyprenyldihydroxybenzoate methyltransferase / 3-demethylubiquinol 3-O-methyltransferase: 128731773.
2-Polyprenyl-3-methyl-6-methoxy-1,4-benzoquinone <=> 2-Polyprenyl-3-methyl-5-hydroxy-6-methoxy-1,4-benzoquinone. 2-Polyprenyl-3-methyl-6-methoxy-1,4-benzoquinone + NADH + Oxygen <=> 2-Polyprenyl-3-methyl-5-hydroxy-6-methoxy-1,4-benzoquinone + NAD+ + H2O (R13408, EC 1.14.13.253). Catalysed by 3-demethoxyubiquinone 3-hydroxylase (NADH): Coq7 (128729247).
2-Polyprenyl-3-methyl-5-hydroxy-6-methoxy-1,4-benzoquinone <=> Ubiquinone. 2-Polyprenyl-3-methyl-5-hydroxy-6-methoxy-1,4-benzoquinone + S-Adenosyl-L-methionine <=> Ubiquinone + S-Adenosyl-L-homocysteine (R08781, EC 2.1.1.64). Catalysed by polyprenyldihydroxybenzoate methyltransferase / 3-demethylubiquinol 3-O-methyltransferase: 128731773.
Oxaloacetate <=> L-Aspartate. L-Aspartate + 2-Oxoglutarate <=> Oxaloacetate + L-Glutamate (R00355, EC 2.6.1.1). Catalysed by aspartate aminotransferase, mitochondrial: Got2.
Pyruvate <=> L-Alanine. L-Alanine + 2-Oxoglutarate <=> Pyruvate + L-Glutamate (R00258, EC 2.6.1.2). Catalysed by alanine transaminase: 128729332.
Glycine <=> 5-Aminolevulinate. Succinyl-CoA + Glycine <=> 5-Aminolevulinate + CoA + CO2 (R00830, EC 2.3.1.37). Catalysed by 5-aminolevulinate synthase: Alas (128730506).
(R)-4'-Phosphopantothenoyl-L-cysteine <=> Pantetheine 4'-phosphate. (R)-4'-Phosphopantothenoyl-L-cysteine <=> Pantetheine 4'-phosphate + CO2 (R03269, EC 4.1.1.36). Catalysed by phosphopantothenoylcysteine decarboxylase: Ppcdc (128726162).
7,8-Dihydroneopterin 3'-triphosphate <=> 6-Carboxy-5,6,7,8-tetrahydropterin. 7,8-Dihydroneopterin 3'-triphosphate + H2O <=> 6-Carboxy-5,6,7,8-tetrahydropterin + Acetaldehyde + Triphosphate (R09959, EC 4.1.2.50). Catalysed by 6-pyruvoyltetrahydropterin/6-carboxytetrahydropterin synthase: purple (128723726).
Acetate <=> Acetyl-CoA. ATP + Acetate + CoA <=> AMP + Diphosphate + Acetyl-CoA (R00235, EC 6.2.1.1). Catalysed by acetyl-CoA synthetase: AcCoAS (128725624).
L-Gulonate <=> L-Gulono-1,4-lactone. L-Gulono-1,4-lactone + H2O <=> L-Gulonate (R02933, EC 3.1.1.17). Catalysed by gluconolactonase: 128721177.
2-Oxo-3-hydroxy-4-phosphobutanoate <=> O-Phospho-4-hydroxy-L-threonine. O-Phospho-4-hydroxy-L-threonine + 2-Oxoglutarate <=> 2-Oxo-3-hydroxy-4-phosphobutanoate + L-Glutamate (R05085, EC 2.6.1.52). Catalysed by phosphoserine aminotransferase: 128722203.
Pyridoxine phosphate <=> Pyridoxal phosphate. Pyridoxine phosphate + Oxygen <=> Hydrogen peroxide + Pyridoxal phosphate (R00278, EC 1.4.3.5). Catalysed by pyridoxamine 5'-phosphate oxidase: 128721589.
L-Tryptophan <=> Tryptamine. L-Tryptophan <=> Tryptamine + CO2 (R00685, EC 4.1.1.105, 4.1.1.28). Catalysed by aromatic-L-amino-acid/L-tryptophan decarboxylase: 128727790.
2-trans,6-trans-Farnesal <=> Farnesoic acid. 2-trans,6-trans-Farnesal + NAD+ + H2O <=> Farnesoic acid + NADH + H+ (R08146, EC 1.2.1.3). Catalysed by aldehyde dehydrogenase (NAD+): Aldh (128720977).
Urate <=> 5-Hydroxyisourate. Urate + Oxygen + H2O <=> 5-Hydroxyisourate + Hydrogen peroxide (R02106, EC 1.7.3.3). Catalysed by urate oxidase: Uro (128723458).
5-Hydroxy-2-oxo-4-ureido-2,5-dihydro-1H-imidazole-5-carboxylate <=> (S)-Allantoin. 5-Hydroxy-2-oxo-4-ureido-2,5-dihydro-1H-imidazole-5-carboxylate <=> (S)-Allantoin + CO2 (R06604, EC 4.1.1.97). Catalysed by 2-oxo-4-hydroxy-4-carboxy-5-ureidoimidazoline decarboxylase: 128726314.
L-Threonine <=> 2-Oxobutanoate. L-Threonine <=> 2-Oxobutanoate + Ammonia (R00996, EC 4.3.1.19). Catalysed by threonine dehydratase: 128730313.
(Gal)2 (GlcNAc)2 (S)2 <=> (Gal)1 (GlcNAc)2 (S)2. G01977 + H2O <=> G13073 + D-Galactose (R07807, EC 3.2.1.23). Catalysed by beta-galactosidase: 128726690.
7,8-Dihydroneopterin 3'-triphosphate <=> 6-Pyruvoyltetrahydropterin. 7,8-Dihydroneopterin 3'-triphosphate <=> 6-Pyruvoyltetrahydropterin + Triphosphate (R04286, EC 4.2.3.12). Catalysed by 6-pyruvoyltetrahydropterin/6-carboxytetrahydropterin synthase: purple.
6-Pyruvoyltetrahydropterin <=> Tetrahydrobiopterin. Tetrahydrobiopterin + 2 NADP+ <=> 6-Pyruvoyltetrahydropterin + 2 NADPH + 2 H+ (R08208, EC 1.1.1.153). Catalysed by sepiapterin reductase: 128725473.
dUTP <=> dUMP. dUTP + H2O <=> dUMP + Diphosphate (R02100, EC 3.6.1.23). Catalysed by dUTP diphosphatase: dUTPase (128725847).
N-Acetylneuraminate 9-phosphate <=> N-Acetylneuraminate. N-Acetylneuraminate 9-phosphate + H2O <=> N-Acetylneuraminate + Orthophosphate (R01805, EC 3.1.3.29). Catalysed by N-acylneuraminate-9-phosphatase: 128722167.
L-Tyrosine <=> Tyramine. L-Tyrosine <=> Tyramine + CO2 (R00736, EC 4.1.1.28). Catalysed by aromatic-L-amino-acid/L-tryptophan decarboxylase: 128727790.
(2R)-3-Sulfolactate <=> 3-Sulfopyruvate. (2R)-3-Sulfolactate + NAD+ <=> 3-Sulfopyruvate + NADH + H+ (R07136, EC 1.1.1.37). Catalysed by malate dehydrogenase: Mdh1; malate dehydrogenase: Mdh2.
N-Acetylornithine <=> L-Ornithine. N-Acetylornithine + H2O <=> Acetate + L-Ornithine (R00669, EC 3.5.1.14). Catalysed by aminoacylase: 128729255.
L-Aspartate <=> beta-Alanine. L-Aspartate <=> beta-Alanine + CO2 (R00489, EC 4.1.1.15). Catalysed by glutamate decarboxylase: Gad1.
D-4'-Phosphopantothenate <=> (R)-4'-Phosphopantothenoyl-L-cysteine. ATP + D-4'-Phosphopantothenate + L-Cysteine <=> AMP + Diphosphate + (R)-4'-Phosphopantothenoyl-L-cysteine (R04230, EC 6.3.2.51). Catalysed by phosphopantothenate---cysteine ligase (ATP): Ppcs (128732055).
(GalNAc)2 (GlcA)1 (S)1 <=> DWA-2. G13043 + H2O <=> DWA-2 + N-Acetylgalactosamine (R07824, EC 3.2.1.35). Catalysed by hyaluronoglucosaminidase: 128721874.
UDP-glucose <=> Amylose. UDP-glucose + Amylose <=> UDP + Amylose (R00292, EC 2.4.1.11). Catalysed by glycogen synthase: GlyS (128720010).
Precursor Z <=> Molybdopterin. Precursor Z + 2 Thiocarboxy-[sulfur-carrier protein] <=> Molybdopterin + 2 Sulfur-carrier protein (R09395, EC 2.8.1.12). Catalysed by molybdopterin synthase catalytic subunit: Mocs2B (128731155).
L-Serine <=> Pyruvate. L-Serine <=> Pyruvate + Ammonia (R00220, EC 4.3.1.19). Catalysed by threonine dehydratase: 128730313.
3-Aminopropanal <=> beta-Alanine. 3-Aminopropanal + NAD+ + H2O <=> beta-Alanine + NADH + H+ (R00904, EC 1.2.1.3). Catalysed by aldehyde dehydrogenase (NAD+): Aldh; aldehyde dehydrogenase family 7 member A1: Aldh7A1.
L-Glutamate + L-Cysteine <=> gamma-L-Glutamyl-L-cysteine. ATP + L-Glutamate + L-Cysteine <=> ADP + Orthophosphate + gamma-L-Glutamyl-L-cysteine (R00894, EC 6.3.2.2). Catalysed by glutamate---cysteine ligase catalytic subunit: Gclc (128722168); glutamate---cysteine ligase regulatory subunit: Gclm (128730583).
N-Acetyl-alpha-D-galactosamine 1-phosphate <=> UDP-N-acetyl-D-galactosamine. UTP + N-Acetyl-alpha-D-galactosamine 1-phosphate <=> Diphosphate + UDP-N-acetyl-D-galactosamine (R10183, EC 2.7.7.83). Catalysed by UDP-N-acetylglucosamine/UDP-N-acetylgalactosamine diphosphorylase: mmy.
Androstenedione <=> Testosterone. Testosterone + NAD+ <=> Androstenedione + NADH + H+ (R01836, EC 1.1.1.239). Catalysed by 17beta-estradiol 17-dehydrogenase / 3alpha(17beta)-hydroxysteroid dehydrogenase (NAD+) / 3-oxoacyl-[acyl-carrier protein] reductase alpha subunit: 128721653.
Testosterone <=> Dihydrotestosterone. Dihydrotestosterone + NADP+ <=> Testosterone + NADPH + H+ (R02497, EC 1.3.1.22). Catalysed by 3-oxo-5-alpha-steroid 4-dehydrogenase 3 / polyprenol reductase: 128726250.
Xanthosine 5'-phosphate <=> GMP. ATP + Xanthosine 5'-phosphate + Ammonia <=> AMP + Diphosphate + GMP (R01230, EC 6.3.5.2). Catalysed by GMP synthase (glutamine-hydrolysing): bur (128727387).
Xanthosine 5'-phosphate <=> GMP. ATP + Xanthosine 5'-phosphate + L-Glutamine + H2O <=> AMP + Diphosphate + GMP + L-Glutamate (R01231, EC 6.3.5.2). Catalysed by GMP synthase (glutamine-hydrolysing): bur.
UMP <=> UDP. ATP + UMP <=> ADP + UDP (R00158, EC 2.7.4.14). Catalysed by UMP-CMP kinase: Dak1 (128730330).
N4-Acetylaminobutanal <=> 4-Acetamidobutanoate. N4-Acetylaminobutanal + NAD+ + H2O <=> 4-Acetamidobutanoate + NADH + H+ (R05050, EC 1.2.1.3). Catalysed by aldehyde dehydrogenase (NAD+): Aldh; aldehyde dehydrogenase family 7 member A1: Aldh7A1.
2,5-Dioxopentanoate <=> 2-Oxoglutarate. 2,5-Dioxopentanoate + NADP+ + H2O <=> 2-Oxoglutarate + NADPH + H+ (R00264, EC 1.2.1.3). Catalysed by aldehyde dehydrogenase (NAD+): Aldh.
Guanine <=> Xanthine. Guanine + H2O <=> Xanthine + Ammonia (R01676, EC 3.5.4.3). Catalysed by guanine deaminase: DhpD (128724432).
Phenylpyruvate <=> L-Phenylalanine. L-Phenylalanine + 2-Oxoglutarate <=> Phenylpyruvate + L-Glutamate (R00694, EC 2.6.1.1, 2.6.1.5). Catalysed by tyrosine aminotransferase: Tat; aspartate aminotransferase, mitochondrial: Got2.
1D-myo-Inositol 1,3,4,6-tetrakisphosphate <=> 1D-myo-Inositol 1,3,4,5,6-pentakisphosphate. ATP + 1D-myo-Inositol 1,3,4,6-tetrakisphosphate <=> ADP + 1D-myo-Inositol 1,3,4,5,6-pentakisphosphate (R03478, EC 2.7.1.140). Catalysed by inositol-polyphosphate multikinase: 128721050.
(Gal)2 (GlcA)1 (GlcNAc)1 (Xyl)1 (Ser)1 <=> (Gal)2 (GlcA)2 (GlcNAc)1 (Xyl)1 (Ser)1. UDP-D-glucuronate + G00162 <=> UDP + G00163 (R05935, EC 2.4.1.225). Catalysed by glucuronyl/N-acetylglucosaminyl transferase EXT1: ttv (128731763); glucuronyl/N-acetylglucosaminyl transferase EXT2: sotv (128729321).
Choline <=> Choline phosphate. ATP + Choline <=> ADP + Choline phosphate (R01021, EC 2.7.1.32). Catalysed by choline/ethanolamine kinase: 128722539.
Phosphatidylserine <=> Phosphatidylethanolamine. Phosphatidylserine <=> Phosphatidylethanolamine + CO2 (R02055, EC 4.1.1.65). Catalysed by phosphatidylserine decarboxylase: Pisd (128730805).
Sarcosine <=> Glycine. Sarcosine + Tetrahydrofolate + Electron-transferring flavoprotein <=> Glycine + 5,10-Methylenetetrahydrofolate + Reduced electron-transferring flavoprotein (R00611, EC 1.5.8.3). Catalysed by sarcosine dehydrogenase: Sardh (128723660).
myo-Inositol <=> D-Glucuronate. myo-Inositol + Oxygen <=> D-Glucuronate + H2O (R01184, EC 1.13.99.1). Catalysed by inositol oxygenase: 128721140.
N-Acylsphingosine <=> Glucosylceramide. UDP-glucose + N-Acylsphingosine <=> UDP + Glucosylceramide (R01497, EC 2.4.1.80). Catalysed by ceramide glucosyltransferase: GlcT (128731838).
Betaine aldehyde <=> Betaine. Betaine aldehyde + NAD+ + H2O <=> Betaine + NADH + 2 H+ (R02565, EC 1.2.1.8). Catalysed by aldehyde dehydrogenase family 7 member A1: Aldh7A1.
Betaine aldehyde <=> Betaine. Betaine aldehyde + NADP+ + H2O <=> Betaine + NADPH + 2 H+ (R02566, EC 1.2.1.8). Catalysed by aldehyde dehydrogenase family 7 member A1: Aldh7A1.
Lactosylceramide <=> Globotriaosylceramide. UDP-D-galactose + Lactosylceramide <=> UDP + Globotriaosylceramide (R05960, EC 2.4.1.228). Catalysed by lactosylceramide 4-alpha-galactosyltransferase: 128725181.
Hexadecanoic acid <=> Palmitoyl-CoA. ATP + Hexadecanoic acid + CoA <=> AMP + Palmitoyl-CoA + Diphosphate (R01280, EC 6.2.1.3). Catalysed by long-chain-fatty-acid---CoA ligase: 128721431, Acsl (128732242); long-chain-fatty-acid---CoA ligase: bgm (128725129).
Ubiquinone + NADH + H+ => Ubiquinol + NAD+. Ubiquinone + NADH + H+ + 4 H+ <=> Ubiquinol + NAD+ + 4 H+ (R11945, EC 7.1.1.2). Catalysed by NADH-ubiquinone oxidoreductase chain 1: ND1 (73620944); NADH-ubiquinone oxidoreductase chain 3: ND3 (73620928); NADH-ubiquinone oxidoreductase chain 4: ND4 (73620937); NADH-ubiquinone oxidoreductase chain 4L: ND4L (73620938); NADH-ubiquinone oxidoreductase chain 6: ND6 (73620941); NADH dehydrogenase (ubiquinone) Fe-S protein 1: ND-75 (128728276); NADH dehydrogenase (ubiquinone) Fe-S protein 2: ND-49 (128729324); NADH dehydrogenase (ubiquinone) Fe-S protein 3: ND-30 (128727831); NADH dehydrogenase (ubiquinone) Fe-S protein 8: ND-23 (128730892); NADH dehydrogenase (ubiquinone) flavoprotein 1: ND-51 (128722543); NADH dehydrogenase (ubiquinone) flavoprotein 2: ND-24 (128730565).
Ubiquinone + Succinate <=> Ubiquinol + Fumarate (R13223, EC 1.3.5.1). Catalysed by succinate dehydrogenase (ubiquinone) iron-sulfur subunit: SdhB.
D-Ribose 5-phosphate <=> 5-Phospho-alpha-D-ribose 1-diphosphate. ATP + D-Ribose 5-phosphate <=> AMP + 5-Phospho-alpha-D-ribose 1-diphosphate (R01049, EC 2.7.6.1). Catalysed by ribose-phosphate pyrophosphokinase: Prps (128725466).
(Glc)3 (GlcNAc)2 (Man)9 (PP-Dol)1 + Protein asparagine <=> Dolichyl diphosphate + (Glc)3 (GlcNAc)2 (Man)9 (Asn)1. Protein asparagine + G00008 <=> Dolichyl diphosphate + G00009 (R05976, EC 2.4.99.18). Catalysed by dolichyl-diphosphooligosaccharide---protein glycosyltransferase subunit 4: 128726284; dolichyl-diphosphooligosaccharide---protein glycosyltransferase: Stt3B (128730921); dolichyl-diphosphooligosaccharide---protein glycosyltransferase subunit 1 (ribophorin I): 128722932; dolichyl-diphosphooligosaccharide---protein glycosyltransferase subunit 2 (ribophorin II): OstDelta (128725708); dolichyl-diphosphooligosaccharide---protein glycosyltransferase subunit DAD1/OST2: Dad1 (128725159); dolichyl-diphosphooligosaccharide---protein glycosyltransferase subunit DDOST/WBP1: Ost48 (128724691).
Malonyl-[acyl-carrier protein] + Hexadecanoyl-[acp] <=> 3-Oxostearoyl-[acp]. Hexadecanoyl-[acp] + Malonyl-[acyl-carrier protein] <=> 3-Oxostearoyl-[acp] + Acyl-carrier protein + CO2 (R07762, EC 2.3.1.179, 2.3.1.199). Catalysed by 3-oxoacyl-[acyl-carrier-protein] synthase II: 128731436; elongation of very long chain fatty acids protein 6: Baldspot (128727394).
Palmitoyl-CoA + Retinol <=> CoA + Retinyl palmitate (R02367, EC 2.3.1.76). Catalysed by diacylglycerol O-acyltransferase 1: mdy.
Retinol <=> Retinal. Retinol + NAD+ <=> Retinal + NADH + H+ (R02124, EC 1.1.1.1). Catalysed by S-(hydroxymethyl)glutathione dehydrogenase / alcohol dehydrogenase: Fdh (128721446).
Links Retinol and Retinyl ester. Acyl-CoA + Retinol <=> CoA + Retinyl ester (R02366, EC 2.3.1.76). Catalysed by diacylglycerol O-acyltransferase 1: mdy.
11-cis-Retinol <=> 11-cis-Retinyl palmitate. Palmitoyl-CoA + 11-cis-Retinol <=> CoA + 11-cis-Retinyl palmitate (R08381, EC 2.3.1.76). Catalysed by diacylglycerol O-acyltransferase 1: mdy.
Retinol <=> Retinal. Retinol + NADP+ <=> Retinal + NADPH + H+ (R08379, EC 1.1.1.300, 1.1.1.-). Catalysed by dehydrogenase/reductase SDR family member 4: Dhrs4 (128727833).
CoA <=> Acyl-carrier protein. CoA + Apo-[acyl-carrier protein] <=> Adenosine 3',5'-bisphosphate + Acyl-carrier protein (R01625, EC 2.7.8.-). Catalysed by 4'-phosphopantetheinyl transferase: 128727271.
Malonyl-CoA <=> Very-long-chain 3-oxoacyl-CoA. Very-long-chain acyl-CoA + Malonyl-CoA <=> Very-long-chain 3-oxoacyl-CoA + CO2 + CoA (R10825, EC 2.3.1.199). Catalysed by elongation of very long chain fatty acids protein 6: Baldspot; elongation of very long chain fatty acids protein 4: 128730352.
Acetoacetyl-CoA <=> Acetoacetate. Succinyl-CoA + Acetoacetate <=> Succinate + Acetoacetyl-CoA (R00410, EC 2.8.3.5). Catalysed by 3-oxoacid CoA-transferase: SCOT (128727602).
Cholesterol <=> 7-Dehydrocholesterol. Cholesterol + Oxygen + NADH + H+ <=> 7-Dehydrocholesterol + NAD+ + 2 H2O (R11007, EC 1.14.19.21). Catalysed by cholesterol 7-desaturase: nvd (128728674).
Cholesterol <=> 7-Dehydrocholesterol. Cholesterol + Oxygen + NADPH + H+ <=> 7-Dehydrocholesterol + NADP+ + 2 H2O (R11008, EC 1.14.19.21). Catalysed by cholesterol 7-desaturase: nvd.
Carnosine <=> beta-Alanyl-N(pi)-methyl-L-histidine. S-Adenosyl-L-methionine + Carnosine <=> S-Adenosyl-L-homocysteine + beta-Alanyl-N(pi)-methyl-L-histidine (R02144, EC 2.1.1.22). Catalysed by carnosine N-methyltransferase: 128724740.
beta-Alanine <=> Carnosine. Carnosine + H2O <=> beta-Alanine + L-Histidine (R01166, EC 3.4.13.18). Catalysed by cytosolic nonspecific dipeptidase: Cndp2 (128727613).
3-Oxopropanoate <=> beta-Alanine. beta-Alanine + 2-Oxoglutarate <=> 3-Oxopropanoate + L-Glutamate (R00908, EC 2.6.1.19). Catalysed by 4-aminobutyrate aminotransferase / (S)-3-amino-2-methylpropionate transaminase: Gabat.
Propanoyl-CoA <=> 2-Methylacetoacetyl-CoA. Propanoyl-CoA + Acetyl-CoA <=> CoA + 2-Methylacetoacetyl-CoA (R00927, EC 2.3.1.16). Catalysed by acetyl-CoA acyltransferase 2: yip2; acetyl-CoA acyltransferase: Mtpbeta.
L-Glutamate <=> L-Glutamine. L-Glutamine + H2O <=> L-Glutamate + Ammonia (R00256, EC 3.5.1.2, 6.3.5.5). Catalysed by glutaminase: GLS (128721442); carbamoyl-phosphate synthase / aspartate carbamoyltransferase / dihydroorotase: rudimentary.
2-Oxoglutaramate <=> 2-Oxoglutarate. 2-Oxoglutaramate + H2O <=> 2-Oxoglutarate + Ammonia (R00269, EC 3.5.1.3). Catalysed by omega-amidase: 128720421.
2-Oxoglutarate <=> L-Glutamate. 2 L-Glutamate + NAD+ <=> L-Glutamine + 2-Oxoglutarate + NADH + H+ (R00093, EC 1.4.1.14). Catalysed by glutamate synthase (NADH): 128727177.
(4R)-4-Hydroxy-2-oxoglutarate <=> L-erythro-4-Hydroxyglutamate. L-erythro-4-Hydroxyglutamate + 2-Oxoglutarate <=> (4R)-4-Hydroxy-2-oxoglutarate + L-Glutamate (R05052, EC 2.6.1.1). Catalysed by aspartate aminotransferase, mitochondrial: Got2.
L-Serine + Glyoxylate <=> Glycine + Hydroxypyruvate. L-Serine + Pyruvate <=> Hydroxypyruvate + L-Alanine (R00585, EC 2.6.1.51). Catalysed by alanine-glyoxylate transaminase / serine-glyoxylate transaminase / serine-pyruvate transaminase: 128720180.
Pyridoxine <=> Pyridoxine phosphate. ATP + Pyridoxine <=> ADP + Pyridoxine phosphate (R01909, EC 2.7.1.35). Catalysed by pyridoxine kinase: 128723344.
Pyridoxine <=> Pyridoxine phosphate. Pyridoxine + Orthophosphate <=> Pyridoxine phosphate + H2O (R01911, EC 3.1.3.74). Catalysed by pyridoxal phosphate phosphatase PHOSPHO2: 128732200.
Glycine <=> L-2-Amino-3-oxobutanoic acid. Acetyl-CoA + Glycine <=> CoA + L-2-Amino-3-oxobutanoic acid (R00371, EC 2.3.1.29). Catalysed by glycine C-acetyltransferase: Gcat (128722552).
Glycine <=> L-Threonine. L-Threonine <=> Glycine + Acetaldehyde (R00751, EC 4.1.2.48). Catalysed by threonine aldolase: 128721199.
L-Threonine <=> L-2-Amino-3-oxobutanoic acid. L-Threonine + NAD+ <=> L-2-Amino-3-oxobutanoic acid + NADH + H+ (R01465, EC 1.1.1.103). Catalysed by threonine 3-dehydrogenase: Tdh (128730662).
D-Aspartate <=> Oxaloacetate. D-Aspartate + H2O + Oxygen <=> Oxaloacetate + Ammonia + Hydrogen peroxide (R00359, EC 1.4.3.1). Catalysed by D-aspartate oxidase: Daao1 (128725373).
Acetate <=> Acetyl adenylate. ATP + Acetate <=> Diphosphate + Acetyl adenylate (R00316, EC 6.2.1.1). Catalysed by acetyl-CoA synthetase: AcCoAS.
Acetyl adenylate <=> Acetyl-CoA. Acetyl adenylate + CoA <=> AMP + Acetyl-CoA (R00236, EC 6.2.1.1). Catalysed by acetyl-CoA synthetase: AcCoAS.
Acetaldehyde <=> Acetate. Acetaldehyde + NAD+ + H2O <=> Acetate + NADH + H+ (R00710, EC 1.2.1.3). Catalysed by aldehyde dehydrogenase (NAD+): Aldh; aldehyde dehydrogenase family 7 member A1: Aldh7A1.
Acetyl phosphate <=> Acetate. Acetyl phosphate + H2O <=> Acetate + Orthophosphate (R00317, EC 3.6.1.7). Catalysed by acylphosphatase: 128727834.
Pyruvate <=> Acetyl-CoA. Pyruvate + CoA + NAD+ <=> Acetyl-CoA + CO2 + NADH + H+ (R00209, EC 1.2.1.104). Catalysed by pyruvate dehydrogenase E1 component subunit beta: Pdhb (128722174); dihydrolipoyl dehydrogenase: 128720241; pyruvate dehydrogenase E2 component (dihydrolipoyllysine-residue acetyltransferase): muc (128726335).
Pyruvate <=> (S)-Lactate. (S)-Lactate + NAD+ <=> Pyruvate + NADH + H+ (R00703, EC 1.1.1.27). Catalysed by L-lactate dehydrogenase: 128727385.
Pyruvate <=> L-Cysteine. L-Cysteine + H2O <=> Hydrogen sulfide + Pyruvate + Ammonia (R00782, EC 4.4.1.13). Catalysed by kynurenine---oxoglutarate transaminase / cysteine-S-conjugate beta-lyase / glutamine---phenylpyruvate transaminase: Kyat.
L-Cystine <=> Thiocysteine. L-Cystine + H2O <=> Pyruvate + Ammonia + Thiocysteine (R02408, EC 4.4.1.13). Catalysed by kynurenine---oxoglutarate transaminase / cysteine-S-conjugate beta-lyase / glutamine---phenylpyruvate transaminase: Kyat.
L-Cysteate <=> 3-Sulfopyruvate. L-Cysteate + 2-Oxoglutarate <=> 3-Sulfopyruvate + L-Glutamate (R02433, EC 2.6.1.1). Catalysed by aspartate aminotransferase, mitochondrial: Got2.
3-Sulfinylpyruvate <=> 3-Sulfino-L-alanine. 3-Sulfino-L-alanine + 2-Oxoglutarate <=> 3-Sulfinylpyruvate + L-Glutamate (R02619, EC 2.6.1.1). Catalysed by aspartate aminotransferase, mitochondrial: Got2.

This pathway is Metabolic pathways - Anopheles nili.
KEGG pathway anil01100
